Pathway: Biosynthesis of nucleotide sugars - Photorhabdus laumondii subsp. laumondii DSPV002N
KEGG pathway plum01250
Organism: Photorhabdus laumondii subsp. laumondii DSPV002N (Prokaryotes > Bacteria > Enterobacteria > Photorhabdus)
Genes are placed on KEGG's reference pathway by orthology. The organism may not use every step.
Only part of this genome's gene assignments is listed here.
Class: Pathway map

[UDP-MurNAc biosynthesis, Fru-6P => UDP-MurNAc (module M00995, complete in this genome)]
(1) D-Fructose 6-phosphate => D-Glucosamine 6-phosphate. L-Glutamine + D-Fructose 6-phosphate <=> L-Glutamate + D-Glucosamine 6-phosphate (R00768, EC 2.6.1.16). Catalysed by glutamine---fructose-6-phosphate transaminase (isomerizing): A4R40_00165.
(2) D-Glucosamine 6-phosphate => alpha-D-Glucosamine 1-phosphate. alpha-D-Glucosamine 1-phosphate <=> D-Glucosamine 6-phosphate (R02060, EC 5.4.2.10). Catalysed by phosphoglucosamine mutase: glmM (A4R40_22450).
(3) alpha-D-Glucosamine 1-phosphate => N-Acetyl-alpha-D-glucosamine 1-phosphate. Acetyl-CoA + alpha-D-Glucosamine 1-phosphate <=> CoA + N-Acetyl-alpha-D-glucosamine 1-phosphate (R05332, EC 2.3.1.157). Catalysed by bifunctional UDP-N-acetylglucosamine pyrophosphorylase / glucosamine-1-phosphate N-acetyltransferase: glmU (A4R40_00170).
(4) N-Acetyl-alpha-D-glucosamine 1-phosphate => UDP-N-acetyl-alpha-D-glucosamine. UTP + N-Acetyl-alpha-D-glucosamine 1-phosphate <=> Diphosphate + UDP-N-acetyl-alpha-D-glucosamine (R00416, EC 2.7.7.23). Catalysed by bifunctional UDP-N-acetylglucosamine pyrophosphorylase / glucosamine-1-phosphate N-acetyltransferase: glmU.
(5) UDP-N-acetyl-alpha-D-glucosamine => UDP-N-acetyl-3-(1-carboxyvinyl)-D-glucosamine. Phosphoenolpyruvate + UDP-N-acetyl-alpha-D-glucosamine <=> UDP-N-acetyl-3-(1-carboxyvinyl)-D-glucosamine + Orthophosphate (R00660, EC 2.5.1.7). Catalysed by UDP-N-acetylglucosamine 1-carboxyvinyltransferase: A4R40_20010.
(6) UDP-N-acetyl-3-(1-carboxyvinyl)-D-glucosamine => UDP-N-acetylmuramate. UDP-N-acetylmuramate + NAD+ <=> UDP-N-acetyl-3-(1-carboxyvinyl)-D-glucosamine + NADH + H+ (R03191, EC 1.3.1.98). Catalysed by UDP-N-acetylmuramate dehydrogenase: murB (A4R40_23530). Alternatively: UDP-N-acetylmuramate + NADP+ <=> UDP-N-acetyl-3-(1-carboxyvinyl)-D-glucosamine + NADPH + H+ (R03192, EC 1.3.1.98). Catalysed by UDP-N-acetylmuramate dehydrogenase: murB.

[ADP-LDmanHep biosynthesis, sedoheptulose-7P => ADP-LDmanHep (module M00064, complete in this genome)]
(1) Sedoheptulose 7-phosphate <=> D-glycero-beta-D-manno-Heptose 7-phosphate (R05645, EC 5.3.1.28). Catalysed by D-sedoheptulose 7-phosphate isomerase: gmhA (A4R40_05895), A4R40_23990.
(2) D-glycero-beta-D-manno-Heptose 7-phosphate => D-glycero-beta-D-manno-Heptose 1,7-bisphosphate. ATP + D-glycero-beta-D-manno-Heptose 7-phosphate <=> ADP + D-glycero-beta-D-manno-Heptose 1,7-bisphosphate (R05646, EC 2.7.1.167). Catalysed by D-beta-D-heptose 7-phosphate kinase / D-beta-D-heptose 1-phosphate adenosyltransferase: A4R40_19725.
(3) D-glycero-beta-D-manno-Heptose 1,7-bisphosphate => D-glycero-beta-D-manno-Heptose 1-phosphate. D-glycero-beta-D-manno-Heptose 1,7-bisphosphate + H2O <=> D-glycero-beta-D-manno-Heptose 1-phosphate + Orthophosphate (R05647, EC 3.1.3.82). Catalysed by D-glycero-D-manno-heptose 1,7-bisphosphate phosphatase: A4R40_03460, A4R40_24000.
(4) D-glycero-beta-D-manno-Heptose 1-phosphate => ADP-D-glycero-beta-D-manno-heptose. ATP + D-glycero-beta-D-manno-Heptose 1-phosphate <=> Diphosphate + ADP-D-glycero-beta-D-manno-heptose (R05644, EC 2.7.7.70). Catalysed by D-beta-D-heptose 7-phosphate kinase / D-beta-D-heptose 1-phosphate adenosyltransferase: A4R40_19725.
(5) ADP-D-glycero-beta-D-manno-heptose <=> ADP-L-glycero-beta-D-manno-heptose (R05176, EC 5.1.3.20). Catalysed by ADP-L-glycero-D-manno-heptose 6-epimerase: rfaD (A4R40_24095).

[UDP-ManNAc3NAcA biosynthesis, UDP-GlcNAc => UDP-ManNAc3NAcA (module M01035, complete in this genome)]
(1) UDP-N-acetyl-alpha-D-glucosamine => UDP-N-acetyl-2-amino-2-deoxy-D-glucuronate. UDP-N-acetyl-alpha-D-glucosamine + 2 NAD+ + H2O <=> UDP-N-acetyl-2-amino-2-deoxy-D-glucuronate + 2 NADH + 2 H+ (R00421, EC 1.1.1.136). Catalysed by UDP-N-acetyl-D-glucosamine dehydrogenase: A4R40_23855.
(2) UDP-N-acetyl-2-amino-2-deoxy-D-glucuronate => UDP-2-acetamido-2-deoxy-alpha-D-ribo-hex-3-uluronate. UDP-N-acetyl-2-amino-2-deoxy-D-glucuronate + NAD+ <=> UDP-2-acetamido-2-deoxy-alpha-D-ribo-hex-3-uluronate + NADH + H+ (R10140, EC 1.1.1.335). Catalysed by UDP-N-acetyl-2-amino-2-deoxyglucuronate dehydrogenase: A4R40_23860.
(3) UDP-2-acetamido-2-deoxy-alpha-D-ribo-hex-3-uluronate => UDP-2-acetamido-3-amino-2,3-dideoxy-alpha-D-glucuronate. UDP-2-acetamido-2-deoxy-alpha-D-ribo-hex-3-uluronate + L-Glutamate <=> UDP-2-acetamido-3-amino-2,3-dideoxy-alpha-D-glucuronate + 2-Oxoglutarate (R10141, EC 2.6.1.98). Catalysed by UDP-2-acetamido-2-deoxy-ribo-hexuluronate aminotransferase: A4R40_23870.
(4) UDP-2-acetamido-3-amino-2,3-dideoxy-alpha-D-glucuronate => UDP-2,3-diacetamido-2,3-dideoxy-alpha-D-glucuronate. Acetyl-CoA + UDP-2-acetamido-3-amino-2,3-dideoxy-alpha-D-glucuronate <=> CoA + UDP-2,3-diacetamido-2,3-dideoxy-alpha-D-glucuronate (R10100, EC 2.3.1.201). Catalysed by UDP-2-acetamido-3-amino-2,3-dideoxy-glucuronate N-acetyltransferase: A4R40_23865.
(5) UDP-2,3-diacetamido-2,3-dideoxy-alpha-D-glucuronate <=> UDP-2,3-diacetamido-2,3-dideoxy-alpha-D-mannuronate (R09600, EC 5.1.3.23). Catalysed by UDP-GlcNAc3NAcA epimerase: A4R40_23895.

[CMP-KDO biosynthesis, ribulose-5P => CMP-KDO (module M00063, complete in this genome)]
(1) D-Ribulose 5-phosphate => D-Arabinose 5-phosphate. D-Arabinose 5-phosphate <=> D-Ribulose 5-phosphate (R01530, EC 5.3.1.13). Catalysed by arabinose-5-phosphate isomerase: A4R40_20050.
(2) D-Arabinose 5-phosphate => 3-Deoxy-D-manno-octulosonate 8-phosphate. 3-Deoxy-D-manno-octulosonate 8-phosphate + Orthophosphate <=> Phosphoenolpyruvate + D-Arabinose 5-phosphate + H2O (R03254, EC 2.5.1.55). Catalysed by 2-dehydro-3-deoxyphosphooctonate aldolase (KDO 8-P synthase): A4R40_10390.
(3) 3-Deoxy-D-manno-octulosonate 8-phosphate => 3-Deoxy-D-manno-octulosonate. 3-Deoxy-D-manno-octulosonate 8-phosphate + H2O <=> 3-Deoxy-D-manno-octulosonate + Orthophosphate (R03350, EC 3.1.3.45). Catalysed by 3-deoxy-D-manno-octulosonate 8-phosphate phosphatase (KDO 8-P phosphatase): A4R40_20055.
(4) 3-Deoxy-D-manno-octulosonate => CMP-3-deoxy-D-manno-octulosonate. CTP + 3-Deoxy-D-manno-octulosonate <=> Diphosphate + CMP-3-deoxy-D-manno-octulosonate (R03351, EC 2.7.7.38). Catalysed by 3-deoxy-manno-octulosonate cytidylyltransferase (CMP-KDO synthetase): A4R40_08265.

[Und-P-alpha-L-Ara4N biosynthesis, UDP-Glc => UDP-L-Ara4FN => Und-P-alpha-L-Ara4N (module M00761, complete in this genome)]
(1) UDP-glucose => UDP-glucuronate. UDP-glucose + H2O + 2 NAD+ <=> UDP-glucuronate + 2 NADH + 2 H+ (R00286, EC 1.1.1.22). Catalysed by UDPglucose 6-dehydrogenase: A4R40_12445.
(2) UDP-glucuronate => UDP-L-Ara4O. UDP-glucuronate + NAD+ <=> UDP-L-Ara4O + CO2 + NADH + H+ (R07658, EC 1.1.1.305). Catalysed by UDP-4-amino-4-deoxy-L-arabinose formyltransferase / UDP-glucuronic acid dehydrogenase (UDP-4-keto-hexauronic acid decarboxylating): A4R40_13235.
(3) UDP-L-Ara4O => UDP-L-Ara4N. UDP-L-Ara4O + L-Glutamate <=> UDP-L-Ara4N + 2-Oxoglutarate (R07659, EC 2.6.1.87). Catalysed by UDP-4-amino-4-deoxy-L-arabinose-oxoglutarate aminotransferase: A4R40_13245.
(4) UDP-L-Ara4N => UDP-L-Ara4FN. 10-Formyltetrahydrofolate + UDP-L-Ara4N <=> Tetrahydrofolate + UDP-L-Ara4FN (R07660, EC 2.1.2.13). Catalysed by UDP-4-amino-4-deoxy-L-arabinose formyltransferase / UDP-glucuronic acid dehydrogenase (UDP-4-keto-hexauronic acid decarboxylating): A4R40_13235.
(5) UDP-L-Ara4FN => Undecaprenyl phosphate alpha-L-Ara4FN. UDP-L-Ara4FN + di-trans,poly-cis-Undecaprenyl phosphate <=> Undecaprenyl phosphate alpha-L-Ara4FN + UDP (R07661, EC 2.4.2.53). Catalysed by undecaprenyl-phosphate 4-deoxy-4-formamido-L-arabinose transferase: A4R40_13240.
(6) Undecaprenyl phosphate alpha-L-Ara4FN => Undecaprenyl phosphate alpha-L-Ara4N. Reaction R07662.

[GDP-DDmanHep biosynthesis, sedoheptulose-7P => GDP-DDmanHep (module M01028, complete in this genome)]
(1) Sedoheptulose 7-phosphate <=> D-glycero-alpha-D-manno-Heptose 7-phosphate (R09769, EC 5.3.1.28). Catalysed by D-sedoheptulose 7-phosphate isomerase: gmhA, A4R40_23990.
(2) D-glycero-alpha-D-manno-Heptose 7-phosphate => D-glycero-alpha-D-manno-Heptose 1,7-bisphosphate. D-glycero-alpha-D-manno-Heptose 7-phosphate + ATP <=> D-glycero-alpha-D-manno-Heptose 1,7-bisphosphate + ADP (R09770, EC 2.7.1.168). Catalysed by D-glycero-alpha-D-manno-heptose-7-phosphate kinase: A4R40_23985.
(3) D-glycero-alpha-D-manno-Heptose 1,7-bisphosphate => D-glycero-alpha-D-manno-Heptose 1-phosphate. D-glycero-alpha-D-manno-Heptose 1,7-bisphosphate + H2O <=> D-glycero-alpha-D-manno-Heptose 1-phosphate + Orthophosphate (R09771, EC 3.1.3.83). Catalysed by D-glycero-D-manno-heptose 1,7-bisphosphate phosphatase: A4R40_03460, A4R40_24000.
(4) D-glycero-alpha-D-manno-Heptose 1-phosphate => GDP-D-glycero-alpha-D-manno-heptose. D-glycero-alpha-D-manno-Heptose 1-phosphate + GTP <=> GDP-D-glycero-alpha-D-manno-heptose + Diphosphate (R09772, EC 2.7.7.71). Catalysed by D-glycero-alpha-D-manno-heptose 1-phosphate guanylyltransferase: A4R40_23995.

[dTDP-D-Fuc4NAc biosynthesis, Glc-1P => dTDP-D-Fuc4NAc (module M01025, complete in this genome)]
(1) D-Glucose 1-phosphate => dTDP-glucose. dTTP + D-Glucose 1-phosphate <=> Diphosphate + dTDP-glucose (R02328, EC 2.7.7.24). Catalysed by glucose-1-phosphate thymidylyltransferase: A4R40_23100, A4R40_23930.
(2) dTDP-glucose => dTDP-4-oxo-6-deoxy-D-glucose. dTDP-glucose <=> dTDP-4-oxo-6-deoxy-D-glucose + H2O (R06513, EC 4.2.1.46). Catalysed by dTDP-glucose 4,6-dehydratase: A4R40_23105.
(3) dTDP-4-oxo-6-deoxy-D-glucose => dTDP-4-amino-4,6-dideoxy-D-galactose. dTDP-4-amino-4,6-dideoxy-D-galactose + 2-Oxoglutarate <=> dTDP-4-oxo-6-deoxy-D-glucose + L-Glutamate (R04438, EC 2.6.1.59). Catalysed by dTDP-4-amino-4,6-dideoxygalactose transaminase: A4R40_23090.
(4) dTDP-4-amino-4,6-dideoxy-D-galactose => dTDP-4-acetamido-4,6-dideoxy-alpha-D-galactose. Acetyl-CoA + dTDP-4-amino-4,6-dideoxy-D-galactose <=> CoA + dTDP-4-acetamido-4,6-dideoxy-alpha-D-galactose (R10142, EC 2.3.1.210). Catalysed by dTDP-4-amino-4,6-dideoxy-D-galactose acyltransferase: A4R40_23095.

[UDP-Glc biosynthesis, Glc => UDP-Glc (module M00549, complete in this genome)]
(1) alpha-D-Glucose => alpha-D-Glucose 6-phosphate. ATP + alpha-D-Glucose <=> ADP + alpha-D-Glucose 6-phosphate (R01786, EC 2.7.1.2). Catalysed by glucokinase: glk (A4R40_07060).
(2) alpha-D-Glucose 6-phosphate => D-Glucose 1-phosphate. D-Glucose 1-phosphate <=> alpha-D-Glucose 6-phosphate (R00959, EC 5.4.2.2). Catalysed by phosphoglucomutase: A4R40_07070.
(3) D-Glucose 1-phosphate => UDP-glucose. UTP + D-Glucose 1-phosphate <=> Diphosphate + UDP-glucose (R00289, EC 2.7.7.9). Catalysed by UTP--glucose-1-phosphate uridylyltransferase: A4R40_12450.

[UDP-Gal biosynthesis, Gal => UDP-Gal (module M00554, complete in this genome)]
(1) alpha-D-Galactose => alpha-D-Galactose 1-phosphate. ATP + alpha-D-Galactose <=> ADP + alpha-D-Galactose 1-phosphate (R01092, EC 2.7.1.6). Catalysed by galactokinase: A4R40_02855.
(2) alpha-D-Galactose 1-phosphate => UDP-alpha-D-galactose. UDP-glucose + alpha-D-Galactose 1-phosphate <=> D-Glucose 1-phosphate + UDP-alpha-D-galactose (R00955, EC 2.7.7.12). Catalysed by UDPglucose--hexose-1-phosphate uridylyltransferase: A4R40_02850.

[UDP-ManNAcA biosynthesis, UDP-GlcNAc => UDP-ManNAcA (module M01014, complete in this genome)]
(1) UDP-N-acetyl-alpha-D-glucosamine <=> UDP-N-acetyl-D-mannosamine (R00420, EC 5.1.3.14). Catalysed by UDP-N-acetylglucosamine 2-epimerase (non-hydrolysing): A4R40_23115.
(2) UDP-N-acetyl-D-mannosamine => UDP-N-acetyl-D-mannosaminouronate. UDP-N-acetyl-D-mannosamine + 2 NAD+ + H2O <=> UDP-N-acetyl-D-mannosaminouronate + 2 NADH + 2 H+ (R03317, EC 1.1.1.336). Catalysed by UDP-N-acetyl-D-mannosaminuronic acid dehydrogenase: wecC (A4R40_23110).

[Further reactions]
  UDP-N-acetyl-alpha-D-glucosamine => UDP-2-acetamido-4-dehydro-2,6-dideoxyglucose. UDP-N-acetyl-alpha-D-glucosamine <=> UDP-2-acetamido-4-dehydro-2,6-dideoxyglucose + H2O (R10266, EC 4.2.1.135). Catalysed by UDP-N-acetylglucosamine 4,6-dehydratase: A4R40_23920.
  D-Fructose 6-phosphate <=> D-Mannose 6-phosphate. D-Mannose 6-phosphate <=> D-Fructose 6-phosphate (R00772, EC 5.3.1.8). Catalysed by mannose-6-phosphate isomerase: A4R40_11775.
  GDP-4-dehydro-6-deoxy-D-mannose => GDP-4-amino-4,6-dideoxy-alpha-D-mannose. GDP-4-amino-4,6-dideoxy-alpha-D-mannose + 2-Oxoglutarate <=> GDP-4-dehydro-6-deoxy-D-mannose + L-Glutamate (R10460, EC 2.6.1.102). Catalysed by perosamine synthetase: A4R40_11990.
  1,6-Anhydro-N-acetyl-beta-muramate => N-Acetylmuramic acid 6-phosphate. ATP + 1,6-Anhydro-N-acetyl-beta-muramate + H2O <=> ADP + N-Acetylmuramic acid 6-phosphate (R12755, EC 2.7.1.170). Catalysed by anhydro-N-acetylmuramic acid kinase: anmK (A4R40_12915).
  UDP-glucuronate <=> UDP-D-galacturonate (R01385, EC 5.1.3.6). Catalysed by UDP-glucuronate 4-epimerase: A4R40_12440.
  UDP-glucose <=> UDP-alpha-D-galactose (R00291, EC 5.1.3.2). Catalysed by UDP-glucose 4-epimerase: A4R40_24020.
  alpha-D-Glucose 6-phosphate <=> D-Fructose 6-phosphate (R13199, EC 5.3.1.9). Catalysed by glucose-6-phosphate isomerase: pgi (A4R40_21695).

[Modules complete in this genome]
  CMP-KDO biosynthesis, ribulose-5P => CMP-KDO (M00063)
  ADP-LDmanHep biosynthesis, sedoheptulose-7P => ADP-LDmanHep (M00064)
  UDP-Glc biosynthesis, Glc => UDP-Glc (M00549)
  Und-P-alpha-L-Ara4N biosynthesis, UDP-Glc => UDP-L-Ara4FN => Und-P-alpha-L-Ara4N (M00761)
  UDP-Gal biosynthesis, Gal => UDP-Gal (M00554)
  UDP-GlcNAc biosynthesis, prokaryotes, Fru-6P => UDP-GlcNAc (M00909)
  UDP-MurNAc biosynthesis, Fru-6P => UDP-MurNAc (M00995)
  GDP-DDmanHep biosynthesis, sedoheptulose-7P => GDP-DDmanHep (M01028)
  UDP-GlcA/GalA biosynthesis, UDP-Glc => UDP-GlcA => UDP-GalA (M00999)
  UDP-ManNAc3NAcA biosynthesis, UDP-GlcNAc => UDP-ManNAc3NAcA (M01035)
  UDP-ManNAcA biosynthesis, UDP-GlcNAc => UDP-ManNAcA (M01014)
  dTDP-D-Fuc4NAc biosynthesis, Glc-1P => dTDP-D-Fuc4NAc (M01025)
